One subsystem of KBase model GCF_001308145.2, a genome-scale metabolic model of Weissella cibaria: 5 reactions and 4 genes.
The model file names no subsystems; reactions are grouped by the subsystem or pathway that their identifiers have in BiGG, VMH, KEGG or MetaCyc, so a group may be only a fragment of its pathway.

1. ATP:alpha-D-glucose-1-phosphate adenylyltransferase, EC 2.7.7.27
   ATP + Glucose-1-phosphate ⇌ PPi + ADPglucose  (cytosol)
   Genes: AO080_RS01610

2. alpha,alpha-Trehalose:orthophosphate beta-D-glucosyltransferase, EC 2.4.1.64
   Phosphate + TRHL ⇌ D-Glucose + beta-D-Glucose 1-phosphate  (cytosol)
   Genes: AO080_RS11230

3. Maltose:phosphate 1-beta-D-glucosyltransferase, EC 2.4.1.8
   Phosphate + Maltose ⇌ D-Glucose + beta-D-Glucose 1-phosphate  (cytosol)
   Genes: AO080_RS11230

4. beta-D-Glucose 1-phosphate 1,6-phosphomutase, EC 5.4.2.6
   beta-D-Glucose 1-phosphate ⇌ beta-D-Glucose 6-phosphate  (cytosol)
   Genes: AO080_RS11225

5. Sucrose 6-phosphate fructohydrolase, EC 3.2.1.26
   H2O + 6-Phosphosucrose ⇌ D-glucose-6-phosphate + D-Fructose  (cytosol)
   Genes: AO080_RS07605

Genes: AO080_RS01610, AO080_RS11230, AO080_RS11225, AO080_RS07605

Subsystem: Starch and sucrose metabolism